One subsystem of 2702.527 (emmamglass/bacterialvaginosis_interactions), a genome-scale metabolic model of Gardnerella vaginalis: 3 reactions and 4 genes.
The model file names no subsystems; reactions are grouped by the subsystem or pathway that their identifiers have in BiGG, VMH, KEGG or MetaCyc, so a group may be only a fragment of its pathway.
Identifiers like gvg:HMPREF0421_20791 are KEGG genes, often of other species, which seem to stand in for this genome's matching genes.

- D-fructose-6-phosphate + Glyceraldehyde3-phosphate ⇌ D-Xylulose5-phosphate + D-Erythrose4-phosphate in the cytosol. Transketolase, Putative (EC 2.2.1.1), encoded by gvg:HMPREF0421_20791 or apv:Apar_0129.
- Glycerone-phosphate + D-Erythrose4-phosphate ⇌ Sedoheptulose 1,7-bisphosphate in the cytosol. Sedoheptulose 1,7-Bisphosphate D-Glyceraldehyde-3-Phosphate-Lyase (EC 4.1.2.-, 4.1.2.13), encoded by gvh:HMPREF9231_1338.
- 6-O-phosphonato-beta-D-fructofuranose + Phosphate → H2O + Acetylphosphate + D-Erythrose4-phosphate in the cytosol. D-fructose-6-phosphate D-erythrose-4-phosphate-lyase (adding phosphate, acetyl-phosphate-forming) (EC 4.1.2.22), encoded by gvg:HMPREF0421_20576.

Genes: gvh:HMPREF9231_1338, gvg:HMPREF0421_20791, apv:Apar_0129, gvg:HMPREF0421_20576

Subsystem: Carbon fixation in photosynthetic organisms